AGORA2 Escherichia coli KTE10: Fructose and mannose metabolism
Organism: Escherichia coli KTE10
28 reactions and 51 genes.

- H2O + 2(alpha-D-Mannosyl-6-phosphate)-D-glycerate <-> D-glycerate + D-Mannose 6-phosphate in the cytosol. 2-O-alpha-mannosyl-6-phosphate-D-glycerate hydrolase, encoded by WP_000648976.1.
- D-Mannose 6-phosphate <-> D-Fructose 6-phosphate in the cytosol. Mannose-6-Phosphate Isomerase (EC 5.3.1.8), encoded by WCM_RS03600 or WCM_RS03680 or WP_001515383.1 or WCM_RS05845.
- ADP + D-Fructose 6-phosphate <-> AMP + D-Fructose 1,6-bisphosphate + H+ in the cytosol. ADP:D-fructose-6-phosphate 1-phosphotransferase, encoded by WCM_RS17765 or WP_001514678.1.
- D-Mannitol 1-phosphate + NAD+ <-> D-Fructose 6-phosphate + H+ + NADH in the cytosol. mannitol-1-phosphate 5-dehydrogenase (EC 1.1.1.17), encoded by (WCM_RS18510 or WP_071524900.1 or WP_071550374.1 or WP_071525045.1 or WP_000645420.1) or (WP_071524900.1 or WCM_RS18510 or WP_000645420.1 or WP_071525045.1 or WP_071550374.1).
- NAD+ + D-Sorbitol 6-phosphate <-> D-Fructose 6-phosphate + H+ + NADH in the cytosol. sorbitol-6-phosphate dehydrogenase (EC 1.1.1.140), encoded by (WP_001195423.1 or WCM_RS16335 or WCM_RS23035) or (WP_001195423.1 or WCM_RS23035 or WCM_RS16335).
- D-Mannose 1-phosphate <-> D-Mannose 6-phosphate in the cytosol. Phosphomannomutase (EC 5.4.2.8), encoded by WCM_RS03605 or WCM_RS03685.
- ATP + Erythritol <-> ADP + D-Erythritol 4-phosphate in the cytosol. ATP:erythritol 4-phosphotransferase, encoded by WP_000136788.1 or WCM_RS16805.
- beta-D-fructofuranose 2,6-bisphosphate(4-) + H2O -> D-Fructose 6-phosphate + phosphate in the cytosol. Fructose-2, 6-Bisphosphate 2-Phosphatase (EC 3.1.3.46), encoded by WCM_RS11920.
- L-fucose <-> L-fuculose in the cytosol. L-fucose isomerase (EC 5.3.1.25), encoded by WCM_RS22445 or WP_001514509.1.
- ATP + L-fuculose -> ADP + L-Fuculose 1-phosphate + H+ in the cytosol. L-fuculokinase (EC 2.7.1.51), encoded by WP_000808391.1 or WCM_RS22430.
- L-Fuculose 1-phosphate <-> Dihydroxyacetone phosphate + (S)-lactaldehyde in the cytosol. L-fuculose 1-phosphate aldolase (EC 4.1.2.17), encoded by WCM_RS22455 or WCM_RS20955.
- D-Fructose 1-phosphate <-> Dihydroxyacetone phosphate + D-Glyceraldehyde in the cytosol. D-Fructose 1-Phosphate D-Glyceraldehyde-3-Phosphate-Lyase (EC 4.1.2.13), encoded by WCM_RS21905 or WP_000440781.1.
- L-Rhamnulose 1-phosphate <-> Dihydroxyacetone phosphate + (S)-lactaldehyde in the cytosol. Rhamnulose-1-phosphate aldolase (EC 4.1.2.19), encoded by WP_001179745.1 or WCM_RS17130.
- ATP + D-Glyceraldehyde -> ADP + Glyceraldehyde 3-phosphate + H+ in the cytosol. Triokinase (EC 2.7.1.28), encoded by WCM_RS11780.
- ATP + L-fucose -> ADP + L-Fucose 1-phosphate + H+ in the cytosol. Fucokinase (EC 2.7.1.52), encoded by WCM_RS02845 or WP_000091263.1.
- ATP + D-Mannose -> ADP + H+ + D-Mannose 6-phosphate in the cytosol. Hexokinase (D-Mannose:ATP) (EC 2.7.1.1, 2.7.1.7), no gene assigned.
- GDP + H+ + D-Mannose 1-phosphate -> GDP-alpha-D-mannose(2-) + phosphate in the cytosol. Mannose-1-Phosphate Guanylyltransferase (GDP) (EC 2.7.7.22), encoded by (WCM_RS03600 or WCM_RS03680) or (WCM_RS03680 or WCM_RS03600).
- GDP-alpha-D-mannose(2-) -> GDP-4-dehydro-6-deoxy-alpha-D-mannose(2-) + H2O in the cytosol. GDP-D-Mannose Dehydratase (EC 4.2.1.47), encoded by WCM_RS03580 or WP_000048190.1.
- GDP-4-dehydro-6-deoxy-alpha-D-mannose(2-) + H+ + NADPH -> GDP-L-fucose(2-) + NADP+ in the cytosol. GDP-L-Fucose Synthase (EC 1.1.1.271), encoded by WCM_RS03585.
- H2O + mannotriose (beta-1,4) <-> D-Galactose + Melibiose in the cytosol. Alpha-galactosidase (EC 3.2.1.22), encoded by WCM_RS15490.
- H2O + D-Mannitol 1-phosphate -> D-Mannitol + phosphate in the cytosol. mannitol 1 phosphatase, encoded by WCM_RS09040.
- L-Rhamnose <-> L-Rhamnulose in the cytosol. L-rhamnose isomerase (EC 5.3.1.14), encoded by (WP_001311268.1 or WCM_RS17125) or (WP_001311268.1 or WCM_RS17125).
- ATP + L-Rhamnulose -> ADP + H+ + L-Rhamnulose 1-phosphate in the cytosol. rhamnulokinase (EC 2.7.1.5), encoded by WCM_RS17120 or WP_000144073.1.
- H2O + NAD+ + Salicylaldehyde <-> 2 H+ + NADH + Salicylic acid, o-Hydroxybenzoic acid in the cytosol. salicylaldehyde:NAD+ oxidoreductase, encoded by WCM_RS19470 or WP_000799956.1.
- NADPH + L-Sorbose 1-phosphate <-> NADP+ + D-Sorbitol 6-phosphate in the cytosol. L-sorbose 1-phosphate reductase (EC 1.1.1.-), encoded by WP_000858545.1 or WCM_RS16360.
- D-glucose <-> D-Fructose in the cytosol. xylose isomerase (EC 5.3.1.5), encoded by (WCM_RS18690 or WP_001149581.1) or (WP_000789986.1 or WCM_RS16310).
- ATP + D-Fructose -> ADP + D-Fructose 6-phosphate + H+ in the cytosol. Hexokinase (D-Fructose:ATP) (EC 2.7.1.1, 2.7.1.4), no gene assigned.
- ATP + D-Fructose -> ADP + D-Fructose 1-phosphate + H+ in the cytosol. Ketohexokinase (EC 2.7.1.3), encoded by WCM_RS16575.

Genes: WCM_RS17765, WP_001514678.1, WP_000648976.1, WP_000136788.1, WCM_RS16805, WCM_RS21905, WP_000440781.1, WCM_RS11920, WCM_RS22445, WP_001514509.1, WP_000808391.1, WCM_RS22430, WCM_RS22455, WCM_RS20955, WCM_RS02845, WP_000091263.1, WCM_RS03585, WCM_RS03580, WP_000048190.1, WCM_RS16575, WCM_RS18510, WP_071524900.1, WP_071550374.1, WP_071525045.1, WP_000645420.1, WCM_RS03600, WCM_RS03680, WP_001515383.1, WCM_RS05845, WCM_RS15490, WCM_RS09040, WCM_RS03605, WCM_RS03685, WP_001311268.1, WCM_RS17125, WCM_RS17120, WP_000144073.1, WP_001179745.1, WCM_RS17130, WP_001195423.1, WCM_RS16335, WCM_RS23035, WCM_RS19470, WP_000799956.1, WP_000858545.1, WCM_RS16360, WCM_RS11780, WCM_RS18690, WP_001149581.1, WP_000789986.1, WCM_RS16310